Nucleotides in Yoonia vestfoldensis
Subsystem of Yoonia_vestfoldensis (zimmermann-kogadeeva-group/Practical_Metabolic_modelling), a genome-scale metabolic model of Yoonia vestfoldensis. It holds 3 reactions and 2 genes.
The model file names no subsystems; reactions are grouped by the subsystem or pathway that their identifiers have in BiGG, VMH, KEGG or MetaCyc, so a group may be only a fragment of its pathway.

- DAMP + DATP ⇌ 2 DADP in the cytosol. Adenylate kinase (d form), encoded by 314232_SAMN02436109_GCA_000152785_02108.
- ADPglucose + H2O → AMP + D-Glucose 1-phosphate + 2 H+ in the cytosol. ADPglucose diphosphatase (EC 3.6.1.13, 3.6.1.21, 3.6.1.9), no gene assigned.
- ATP + H+ + Sulfate → Adenosine 5'-phosphosulfate + Diphosphate in the cytosol. Sulfate adenylyltransferase (EC 2.7.7.4), encoded by 314232_SAMN02436109_GCA_000152785_01704.